One subsystem of AGORA2 Treponema vincentii ATCC 35580, a genome-scale metabolic model of Treponema vincentii ATCC 35580, version 2.01: 288 reactions (part 2 of 2).

143. Glycyl-L-methionine diffusion extracellular to periplasm
   Glycyl-L-methionine [extracellular space] <-> Glycyl-L-methionine [periplasm]

144. Glycyl-L-methionine transport via ABC system, periplasmatic
   ATP [cytosol] + Glycyl-L-methionine [periplasm] + H2O [cytosol] -> ADP [cytosol] + Glycyl-L-methionine [cytosol] + H+ [cytosol] + phosphate [cytosol]

145. Glycylphenylalanine diffusion extracellular to periplasm
   Glycylphenylalanine [extracellular space] <-> Glycylphenylalanine [periplasm]

146. Glycyl-L-phenylalanine transport via ABC system, periplasmatic
   ATP [cytosol] + Glycylphenylalanine [periplasm] + H2O [cytosol] -> ADP [cytosol] + Glycylphenylalanine [cytosol] + H+ [cytosol] + phosphate [cytosol]

147. Glycylproline diffusion extracellular to periplasm
   Glycylproline [extracellular space] <-> Glycylproline [periplasm]

148. Glycyl-L-proline transport via ABC system, periplasmatic
   ATP [cytosol] + Glycylproline [periplasm] + H2O [cytosol] -> ADP [cytosol] + Glycylproline [cytosol] + H+ [cytosol] + phosphate [cytosol]

149. Glycyl-L-tyrosine diffusion extracellular to periplasm
   Glycyl-L-tyrosine [extracellular space] <-> Glycyl-L-tyrosine [periplasm]

150. Glycyl-L-tyrosine transport via ABC system, periplasmatic
   ATP [cytosol] + Glycyl-L-tyrosine [periplasm] + H2O [cytosol] -> ADP [cytosol] + Glycyl-L-tyrosine [cytosol] + H+ [cytosol] + phosphate [cytosol]

151. Glycine diffusion extracellular to periplasm
   Glycine [extracellular space] <-> Glycine [periplasm]

152. glycine reversible transport via sodium symport, periplasmatic
   Glycine [periplasm] + Sodium [periplasm] <-> Glycine [cytosol] + Sodium [cytosol]

153. Water diffusion extracellular to periplasm
   H2O [extracellular space] <-> H2O [periplasm]

154. H2O Transport via Diffusion, periplasmatic
   H2O [periplasm] <-> H2O [cytosol]

155. Hydrogen sulfide diffusion extracellular to periplasm
   Hydrogen sulfide [extracellular space] <-> Hydrogen sulfide [periplasm]

156. Mercury (Hg+2) ABC transporter, periplasmatic
   ATP [cytosol] + H2O [cytosol] + Hg2+ [cytosol] -> ADP [cytosol] + H+ [cytosol] + Hg2+ [periplasm] + phosphate [cytosol]

157. Hg2+ diffusion extracellular to periplasm
   Hg2+ [extracellular space] <-> Hg2+ [periplasm]

158. L-histidine diffusion extracellular to periplasm
   L-histidine [extracellular space] <-> L-histidine [periplasm]

159. L-histidine reversible transport via proton symport, periplasmatic
   H+ [periplasm] + L-histidine [periplasm] <-> H+ [cytosol] + L-histidine [cytosol]

160. Hypoxanthine diffusion extracellular to periplasm
   Hypoxanthine [extracellular space] <-> Hypoxanthine [periplasm]

161. Hypoxanthine Transport, periplasmatic
   Hypoxanthine [periplasm] <-> Hypoxanthine [cytosol]

162. proton diffusion extracellular to periplasm
   H+ [extracellular space] <-> H+ [periplasm]

163. L-isoleucine diffusion extracellular to periplasm
   L-isoleucine [extracellular space] <-> L-isoleucine [periplasm]

164. L-isoleucine reversible transport via proton symport, periplasmatic
   H+ [periplasm] + L-isoleucine [periplasm] <-> H+ [cytosol] + L-isoleucine [cytosol]

165. Indole diffusion extracellular to periplasm
   Indole [extracellular space] <-> Indole [periplasm]

166. Indole transport via proton symport, reversible, periplasmatic
   H+ [periplasm] + Indole [periplasm] <-> H+ [cytosol] + Indole [cytosol]

167. potassium diffusion extracellular to periplasm
   potassium [extracellular space] <-> potassium [periplasm]

168. potassium transport via uniport reversible (facilitated diffusion), periplasmatic
   potassium [periplasm] <-> potassium [cytosol]

169. potassium proton antiporter irreversible, periplasmatic
   H+ [periplasm] + potassium [cytosol] -> H+ [cytosol] + potassium [periplasm]

170. Lactulose diffusion extracellular to periplasm
   Lactulose [extracellular space] <-> Lactulose [periplasm]

171. Lactulose transport via proton symport, periplasmatic
   H+ [periplasm] + Lactulose [periplasm] <-> H+ [cytosol] + Lactulose [cytosol]

172. D-lactate diffusion extracellular to periplasm
   D-lactate [extracellular space] <-> D-lactate [periplasm]

173. D-Lactate Transport via Proton Symport, periplasmatic
   H+ [periplasm] + D-lactate [periplasm] <-> H+ [cytosol] + D-lactate [cytosol]

174. L-lactate diffusion extracellular to periplasm
   L-lactate [extracellular space] <-> L-lactate [periplasm]

175. L-Lactate Reversible Transport via Proton Symport, periplasmatic
   H+ [periplasm] + L-lactate [periplasm] <-> H+ [cytosol] + L-lactate [cytosol]

176. L-leucine diffusion extracellular to periplasm
   L-leucine [extracellular space] <-> L-leucine [periplasm]

177. L-leucine reversible transport via proton symport, periplasmatic
   H+ [periplasm] + L-leucine [periplasm] <-> H+ [cytosol] + L-leucine [cytosol]

178. L-lysine diffusion extracellular to periplasm
   L-lysine [extracellular space] <-> L-lysine [periplasm]

179. L-lysine reversible transport via proton symport, periplasmatic
   H+ [periplasm] + L-lysine [periplasm] <-> H+ [cytosol] + L-lysine [cytosol]

180. Maltohexaose diffusion extracellular to periplasm
   Maltohexaose [extracellular space] <-> Maltohexaose [periplasm]

181. maltohexaose transport via ABC system, periplasmatic
   ATP [cytosol] + H2O [cytosol] + Maltohexaose [periplasm] -> ADP [cytosol] + H+ [cytosol] + Maltohexaose [cytosol] + phosphate [cytosol]

182. maltotriose diffusion extracellular to periplasm
   maltotriose [extracellular space] <-> maltotriose [periplasm]

183. Maltotriose transport via ABC system, periplasmatic, EC 3.6.3
   ATP [cytosol] + H2O [cytosol] + maltotriose [periplasm] -> ADP [cytosol] + H+ [cytosol] + maltotriose [cytosol] + phosphate [cytosol]

184. Maltose diffusion extracellular to periplasm
   Maltose [extracellular space] <-> Maltose [periplasm]

185. maltose transport via ABC system, periplasmatic, EC 3.6.3.19
   ATP [cytosol] + H2O [cytosol] + Maltose [periplasm] -> ADP [cytosol] + H+ [cytosol] + Maltose [cytosol] + phosphate [cytosol]

186. maltose transport via PEP:Pyr PTS, periplasmatic
   Maltose [periplasm] + Phosphoenolpyruvate [cytosol] -> Maltose 6-phosphate [cytosol] + Pyruvate [cytosol]

187. D-Mannose diffusion extracellular to periplasm
   D-Mannose [extracellular space] <-> D-Mannose [periplasm]

188. D-mannose transport via PEP:Pyr PTS, periplasmatic
   D-Mannose [periplasm] + Phosphoenolpyruvate [cytosol] -> D-Mannose 6-phosphate [cytosol] + Pyruvate [cytosol]

189. L-methionyl-L-alanine diffusion extracellular to periplasm
   L-methionyl-L-alanine [extracellular space] <-> L-methionyl-L-alanine [periplasm]

190. L-methionyl-L-alanine transport via ABC system, periplasmatic
   ATP [cytosol] + H2O [cytosol] + L-methionyl-L-alanine [periplasm] -> ADP [cytosol] + H+ [cytosol] + L-methionyl-L-alanine [cytosol] + phosphate [cytosol]

191. L-methionine-R-sulfoxide diffusion extracellular to periplasm
   L-methionine-R-sulfoxide [extracellular space] <-> L-methionine-R-sulfoxide [periplasm]

192. L-methionine R-oxide transport via ABC system, periplasmatic
   ATP [cytosol] + H2O [cytosol] + L-methionine-R-sulfoxide [periplasm] -> ADP [cytosol] + H+ [cytosol] + L-methionine-R-sulfoxide [cytosol] + phosphate [cytosol]

193. L-Methionine Sulfoxide diffusion extracellular to periplasm
   L-Methionine Sulfoxide [extracellular space] <-> L-Methionine Sulfoxide [periplasm]

194. L-methionine S-oxide transport via ABC system, periplasmatic
   ATP [cytosol] + H2O [cytosol] + L-Methionine Sulfoxide [periplasm] -> ADP [cytosol] + H+ [cytosol] + L-Methionine Sulfoxide [cytosol] + phosphate [cytosol]

195. D-Methionine diffusion extracellular to periplasm
   D-Methionine [extracellular space] <-> D-Methionine [periplasm]

196. D-methionine transport via ABC system, periplasmatic
   ATP [cytosol] + H2O [cytosol] + D-Methionine [periplasm] -> ADP [cytosol] + H+ [cytosol] + D-Methionine [cytosol] + phosphate [cytosol]

197. L-methionine diffusion extracellular to periplasm
   L-methionine [extracellular space] <-> L-methionine [periplasm]

198. L-methionine transport via ABC system, periplasmatic
   ATP [cytosol] + H2O [cytosol] + L-methionine [periplasm] -> ADP [cytosol] + H+ [cytosol] + L-methionine [cytosol] + phosphate [cytosol]

199. magnesium diffusion extracellular to periplasm
   magnesium [extracellular space] <-> magnesium [periplasm]

200. magnesium transport via ABC system, periplasmatic
   ATP [cytosol] + H2O [cytosol] + magnesium [periplasm] -> ADP [cytosol] + H+ [cytosol] + magnesium [cytosol] + phosphate [cytosol]

201. Menaquinone Secretion/ Uptake (Menaquinone 8), periplasmatic
   Menaquinone 8 [cytosol] <-> Menaquinone 8 [periplasm]

202. Menaquinone 8 diffusion extracellular to periplasm
   Menaquinone 8 [extracellular space] <-> Menaquinone 8 [periplasm]

203. Mn2+ diffusion extracellular to periplasm
   Mn2+ [extracellular space] <-> Mn2+ [periplasm]

204. manganese transport via ABC system, periplasmatic
   ATP [cytosol] + H2O [cytosol] + Mn2+ [periplasm] -> ADP [cytosol] + H+ [cytosol] + Mn2+ [cytosol] + phosphate [cytosol]

205. manganese transport in via proton symport, periplasmatic
   H+ [periplasm] + Mn2+ [periplasm] -> H+ [cytosol] + Mn2+ [cytosol]

206. D-Mannitol diffusion extracellular to periplasm
   D-Mannitol [extracellular space] <-> D-Mannitol [periplasm]

207. mannitol transport via PEP:Pyr PTS, periplasmatic
   D-Mannitol [periplasm] + Phosphoenolpyruvate [cytosol] -> D-Mannitol 1-phosphate [cytosol] + Pyruvate [cytosol]

208. Menaquinone 7 diffusion extracellular to periplasm
   Menaquinone 7 [extracellular space] <-> Menaquinone 7 [periplasm]

209. Menaquinone secretion (menaquinone 7), periplasmatic
   Menaquinone 7 [periplasm] -> Menaquinone 7 [cytosol]

210. Sodium diffusion extracellular to periplasm
   Sodium [extracellular space] <-> Sodium [periplasm]

211. Nicotinic acid transport by proton symport reversible, periplasmatic
   H+ [cytosol] + Nicotinate [cytosol] <-> H+ [periplasm] + Nicotinate [periplasm]

212. Nicotinate diffusion extracellular to periplasm
   Nicotinate [extracellular space] <-> Nicotinate [periplasm]

213. Sodium Proton Antiporter (H:Na Is 1:1), periplasmatic
   H+ [periplasm] + Sodium [cytosol] <-> H+ [cytosol] + Sodium [periplasm]

214. Nicotinamide transport by proton symport reversible, periplasmatic
   H+ [cytosol] + Nicotinamide [cytosol] <-> H+ [periplasm] + Nicotinamide [periplasm]

215. Nicotinamide diffusion extracellular to periplasm
   Nicotinamide [extracellular space] <-> Nicotinamide [periplasm]

216. Nitrosochloramphenicol diffusion extracellular to periplasm
   Nitrosochloramphenicol [extracellular space] <-> Nitrosochloramphenicol [periplasm]

217. Nitrosochloramphenicol transport, reversible, hypothetical reaction, periplasmatic
   Nitrosochloramphenicol [periplasm] <-> Nitrosochloramphenicol [cytosol]

218. Transport of Ammonium ion, periplasmatic
   Ammonium [periplasm] <-> Ammonium [cytosol]

219. Ammonium diffusion extracellular to periplasm
   Ammonium [extracellular space] <-> Ammonium [periplasm]

220. Nitrazepam, Benzalin, Neozepam diffusion extracellular to periplasm
   Nitrazepam, Benzalin, Neozepam [extracellular space] <-> Nitrazepam, Benzalin, Neozepam [periplasm]

221. Nitrazepam transport, reversible, hypothetical reaction, periplasmatic
   Nitrazepam, Benzalin, Neozepam [periplasm] <-> Nitrazepam, Benzalin, Neozepam [cytosol]

222. O2 transport in via diffusion, periplasmatic
   O2 [periplasm] -> O2 [cytosol]

223. O2 diffusion extracellular to periplasm
   O2 [extracellular space] <-> O2 [periplasm]

224. Lead diffusion extracellular to periplasm
   Lead [extracellular space] <-> Lead [periplasm]

225. Lead (Pb+2) ABC transporter, periplasmatic
   ATP [cytosol] + H2O [cytosol] + Lead [cytosol] -> ADP [cytosol] + H+ [cytosol] + Lead [periplasm] + phosphate [cytosol]

226. Protoheme diffusion extracellular to periplasm
   Protoheme [extracellular space] <-> Protoheme [periplasm]

227. Heme transport via ABC system, periplasmatic
   ATP [cytosol] + H2O [cytosol] + Protoheme [periplasm] -> ADP [cytosol] + H+ [cytosol] + Protoheme [cytosol] + phosphate [cytosol]

228. L-phenylalanine diffusion extracellular to periplasm
   L-phenylalanine [extracellular space] <-> L-phenylalanine [periplasm]

229. L-phenylalanine reversible transport via proton symport, periplasmatic
   H+ [periplasm] + L-phenylalanine [periplasm] <-> H+ [cytosol] + L-phenylalanine [cytosol]

230. Phosphate Transport In/Out via Three Na+ Symporter, periplasmatic
   3 Sodium [periplasm] + phosphate [periplasm] <-> 3 Sodium [cytosol] + phosphate [cytosol]

231. hydrogenphosphate diffusion extracellular to periplasm
   phosphate [extracellular space] <-> phosphate [periplasm]

232. (R)-Pantothenate diffusion extracellular to periplasm
   (R)-Pantothenate [extracellular space] <-> (R)-Pantothenate [periplasm]

233. Pantothenate transport via ECF transporter, periplasmatic
   ATP [cytosol] + H2O [cytosol] + (R)-Pantothenate [periplasm] -> ADP [cytosol] + H+ [cytosol] + phosphate [cytosol] + (R)-Pantothenate [cytosol]

234. Propanal diffusion extracellular to periplasm
   Propanal [extracellular space] <-> Propanal [periplasm]

235. Propanal transport in via proton symport, periplasmatic
   H+ [periplasm] + Propanal [periplasm] <-> H+ [cytosol] + Propanal [cytosol]

236. Propionate transport via proton symport reversible, periplasmatic
   H+ [cytosol] + Propionate [cytosol] <-> H+ [periplasm] + Propionate [periplasm]

237. propionate diffusion extracellular to periplasm
   Propionate [extracellular space] <-> Propionate [periplasm]

238. 1-Propanol diffusion extracellular to periplasm
   1-Propanol [extracellular space] <-> 1-Propanol [periplasm]

239. Propanol transport via proton symport, reversible, periplasmatic
   H+ [periplasm] + 1-Propanol [periplasm] <-> H+ [cytosol] + 1-Propanol [cytosol]

240. L-proline diffusion extracellular to periplasm
   L-proline [extracellular space] <-> L-proline [periplasm]

241. L-Proline Reversible Transport via Proton Symport, periplasmatic
   H+ [periplasm] + L-proline [periplasm] <-> H+ [cytosol] + L-proline [cytosol]

242. Putrescine diffusion extracellular to periplasm
   Putrescine [extracellular space] <-> Putrescine [periplasm]

243. Putrescine-ABC transport, periplasmatic, EC 3.6.3.31
   ATP [cytosol] + H2O [cytosol] + Putrescine [periplasm] -> ADP [cytosol] + H+ [cytosol] + phosphate [cytosol] + Putrescine [cytosol]

244. Pyridoxal diffusion extracellular to periplasm
   Pyridoxal [extracellular space] <-> Pyridoxal [periplasm]

245. Pyridoxal transport via ECF transporter, periplasmatic
   ATP [cytosol] + H2O [cytosol] + Pyridoxal [periplasm] -> ADP [cytosol] + H+ [cytosol] + phosphate [cytosol] + Pyridoxal [cytosol]

246. pyruvate diffusion extracellular to periplasm
   Pyruvate [extracellular space] <-> Pyruvate [periplasm]

247. Ubiquinone-8 uptake via ABC transporter, periplasmatic
   ATP [cytosol] + H2O [cytosol] + Ubiquinone-8 [periplasm] -> ADP [cytosol] + H+ [cytosol] + phosphate [cytosol] + Ubiquinone-8 [cytosol]

248. Ubiquinone-8 diffusion extracellular to periplasm
   Ubiquinone-8 [extracellular space] <-> Ubiquinone-8 [periplasm]

249. Riboflavin diffusion extracellular to periplasm
   Riboflavin [extracellular space] <-> Riboflavin [periplasm]

250. riboflavin transport in via proton symport reversible, periplasmatic
   H+ [periplasm] + Riboflavin [periplasm] <-> H+ [cytosol] + Riboflavin [cytosol]

251. D-ribose diffusion extracellular to periplasm
   D-ribose [extracellular space] <-> D-ribose [periplasm]

252. D-ribose transport via ABC system, periplasmatic, EC 3.6.3.17
   ATP [cytosol] + H2O [cytosol] + D-ribose [periplasm] -> ADP [cytosol] + H+ [cytosol] + phosphate [cytosol] + D-ribose [cytosol]

253. D-ribose transport out via ABC system, periplasmatic
   ATP [cytosol] + H2O [cytosol] + D-ribose [cytosol] -> ADP [cytosol] + H+ [cytosol] + phosphate [cytosol] + D-ribose [periplasm]

254. Salicin diffusion extracellular to periplasm
   Salicin [extracellular space] <-> Salicin [periplasm]

255. salicin transport via PEP:Pyr PTS, periplasmatic
   Phosphoenolpyruvate [cytosol] + Salicin [periplasm] -> Pyruvate [cytosol] + Salicin 6-phosphate [cytosol]

256. D-glucitol diffusion extracellular to periplasm
   D-glucitol [extracellular space] <-> D-glucitol [periplasm]

257. D sorbitol transport via PEPPyr PTS, periplasmatic
   Phosphoenolpyruvate [cytosol] + D-glucitol [periplasm] -> Pyruvate [cytosol] + D-Sorbitol 6-phosphate [cytosol]

258. L-serine diffusion extracellular to periplasm
   L-serine [extracellular space] <-> L-serine [periplasm]

259. L-serine reversible transport via proton symport, periplasmatic
   H+ [periplasm] + L-serine [periplasm] <-> H+ [cytosol] + L-serine [cytosol]

260. sulfate diffusion extracellular to periplasm
   sulfate [extracellular space] <-> sulfate [periplasm]

261. sulfate transport in via proton symport, periplasmatic
   H+ [periplasm] + sulfate [periplasm] <-> H+ [cytosol] + sulfate [cytosol]

262. Spermidine diffusion extracellular to periplasm
   Spermidine [extracellular space] <-> Spermidine [periplasm]

263. spermidine transport via ABC system, periplasmatic, EC 3.6.3.31
   ATP [cytosol] + H2O [cytosol] + Spermidine [periplasm] -> ADP [cytosol] + H+ [cytosol] + phosphate [cytosol] + Spermidine [cytosol]

264. Succinate diffusion extracellular to periplasm
   Succinate [extracellular space] <-> Succinate [periplasm]

265. succinate transport via proton symport, periplasmatic
   H+ [periplasm] + Succinate [periplasm] <-> H+ [cytosol] + Succinate [cytosol]

266. Sucrose diffusion extracellular to periplasm
   Sucrose [extracellular space] <-> Sucrose [periplasm]

267. sucrose transport via PEP:Pyr PTS, periplasmatic
   Phosphoenolpyruvate [cytosol] + Sucrose [periplasm] -> Pyruvate [cytosol] + Sucrose 6-phosphate [cytosol]

268. Thiamin diffusion extracellular to periplasm
   Thiamin [extracellular space] <-> Thiamin [periplasm]

269. thiamine transport via ABC system, periplasmatic
   ATP [cytosol] + H2O [cytosol] + Thiamin [periplasm] -> ADP [cytosol] + H+ [cytosol] + phosphate [cytosol] + Thiamin [cytosol]

270. L-threonine diffusion extracellular to periplasm
   L-threonine [extracellular space] <-> L-threonine [periplasm]

271. L-threonine reversible transport via proton symport, periplasmatic
   H+ [periplasm] + L-threonine [periplasm] <-> H+ [cytosol] + L-threonine [cytosol]

272. Thymidine diffusion extracellular to periplasm
   Thymidine [extracellular space] <-> Thymidine [periplasm]

273. Thymidine Transport in via Proton Symport Reversible, periplasmatic
   H+ [periplasm] + Thymidine [periplasm] <-> H+ [cytosol] + Thymidine [cytosol]

274. Trehalose diffusion extracellular to periplasm
   Trehalose [extracellular space] <-> Trehalose [periplasm]

275. trehalose transport via PEP:Pyr PTS, periplasmatic, EC 2.7.1.69
   Phosphoenolpyruvate [cytosol] + Trehalose [periplasm] -> Pyruvate [cytosol] + alpha,alpha-Trehalose 6-phosphate [cytosol]

276. L-tryptophan diffusion extracellular to periplasm
   L-tryptophan [extracellular space] <-> L-tryptophan [periplasm]

277. L-tryptophan reversible transport via proton symport, periplasmatic
   H+ [periplasm] + L-tryptophan [periplasm] <-> H+ [cytosol] + L-tryptophan [cytosol]

278. tetradecanoate (n-C14:0) diffusion extracellular to periplasm
   tetradecanoate (n-C14:0) [extracellular space] <-> tetradecanoate (n-C14:0) [periplasm]

279. Tetradecanoate transport via proton symport, periplasmatic
   H+ [periplasm] + tetradecanoate (n-C14:0) [periplasm] -> H+ [cytosol] + tetradecanoate (n-C14:0) [cytosol]

280. L-tyrosine diffusion extracellular to periplasm
   L-tyrosine [extracellular space] <-> L-tyrosine [periplasm]

281. L-tyrosine reversible transport via proton symport, periplasmatic
   H+ [periplasm] + L-tyrosine [periplasm] <-> H+ [cytosol] + L-tyrosine [cytosol]

282. uracil diffusion extracellular to periplasm
   uracil [extracellular space] <-> uracil [periplasm]

283. uracil transport in via proton symport reversible, periplasmatic
   H+ [periplasm] + uracil [periplasm] <-> H+ [cytosol] + uracil [cytosol]

284. L-valine diffusion extracellular to periplasm
   L-valine [extracellular space] <-> L-valine [periplasm]

285. L-valine reversible transport via proton symport, periplasmatic
   H+ [periplasm] + L-valine [periplasm] <-> H+ [cytosol] + L-valine [cytosol]

286. Zinc diffusion extracellular to periplasm
   Zinc [extracellular space] <-> Zinc [periplasm]

287. zinc transport via ABC system, periplasmatic, EC 3.6.3.5
   ATP [cytosol] + H2O [cytosol] + Zinc [periplasm] -> ADP [cytosol] + H+ [cytosol] + phosphate [cytosol] + Zinc [cytosol]

288. Diffusion, periplasmatic
   Pyridoxal 5-phosphate [periplasm] <-> Pyridoxal 5-phosphate [cytosol]

Subsystem: Transport, periplasmatic